KBase model GCF_000014425.1: Inorganic Ion Transport and Metabolism
Organism: Lactobacillus gasseri ATCC 33323 = JCM 1131
6 reactions and 11 genes.
The model file names no subsystems; reactions are grouped by the subsystem or pathway that their identifiers have in BiGG, VMH, KEGG or MetaCyc, so a group may be only a fragment of its pathway.

1. Cadmium-translocating P-type ATPase, EC 3.6.3.3, 3.6.3.46, 3.A.3.-.-
   H2O [cytosol] + ATP [cytosol] + Cd2+ [cytosol] → ADP [cytosol] + Phosphate [cytosol] + H+ [cytosol] + Cd2+ [extracellular space]
   Genes: LGAS_RS04810 and LGAS_RS09235 and LGAS_RS08980

2. phosphate-transporting ATPase, EC 3.6.3.27, 3.A.1.7.-, 7.3.2.1
   H2O [cytosol] + ATP [cytosol] + Phosphate [extracellular space] ⇌ ADP [cytosol] + 2 Phosphate [cytosol] + H+ [cytosol]
   Genes: pstC and pstB and pstB and LGAS_RS02695 and pstA

3. zinc transport via ABC system, EC 3.A.1.15.-, 7.2.2.s
   H2O [cytosol] + ATP [cytosol] + Zn2+ [extracellular space] → ADP [cytosol] + Phosphate [cytosol] + Zn2+ [cytosol] + H+ [cytosol]
   Genes: LGAS_RS06280 and LGAS_RS08450 and LGAS_RS08460 and LGAS_RS08455

4. ATP phosphohydrolase (ferric-ion-transporting), EC 3.6.3.30, 7.2.2.e
   H2O [cytosol] + ATP [cytosol] + fe3 [extracellular space] → ADP [cytosol] + Phosphate [cytosol] + H+ [cytosol] + fe3 [cytosol]

5. Mercury (Hg+2) ABC transporter
   H2O [cytosol] + ATP [cytosol] + Hg2+ [cytosol] → ADP [cytosol] + Phosphate [cytosol] + H+ [cytosol] + Hg2+ [extracellular space]
   Genes: LGAS_RS04810 and LGAS_RS09235 and LGAS_RS08980

6. Hydrogen sulfide oxidation
   Sulfate + H+ → 2 O2 + H2S  (cytosol)

Genes: LGAS_RS04810, LGAS_RS09235, LGAS_RS08980, pstC, pstB, LGAS_RS02695, pstA, LGAS_RS06280, LGAS_RS08450, LGAS_RS08460, LGAS_RS08455